thiazole component of thiamine diphosphate biosynthesis II in an organism or community that the file does not name
Subsystem of Mada85 (Talon-Jost/SynCom), a genome-scale metabolic model of an organism or community that the file does not name. It holds 3 reactions and 4 genes.

1. 1-Deoxy-D-xylulose-5-phosphate pyruvate-lyase (carboxylating), EC 2.2.1.7, 4.1.3.37
   H+ + Pyruvate + Glyceraldehyde3-phosphate -> CO2 + 1-deoxy-D-xylulose5-phosphate  (cytosol)
   Genes: gnl_DSMZ_unitig_0_quiver_consensus_1436253_1438100

2. RXN-9787, EC 2.8.1.7
   L-Cysteine + a [ThiI sulfur-carrier protein]-L-cysteine -> L-Alanine + a ThiI persulfide  (cytosol)
   Genes: gnl_DSMZ_unitig_0_quiver_consensus_1491037_1490000 or gnl_DSMZ_unitig_0_quiver_consensus_1709110_1707890 or gnl_DSMZ_unitig_0_quiver_consensus_907843_908919

3. RXN-9788, EC 2.8.1.7
   2 Reducedferredoxin + a ThiI persulfide + Adenylated-ThiS-Proteins -> AMP + 2 Oxidizedferredoxin + a [ThiI sulfur-carrier protein]-L-cysteine + C-terminal Gly-NH-CH(2)-C(O)SH residue  (cytosol)
   Genes: gnl_DSMZ_unitig_0_quiver_consensus_1491037_1490000 or gnl_DSMZ_unitig_0_quiver_consensus_1709110_1707890 or gnl_DSMZ_unitig_0_quiver_consensus_907843_908919

Genes: gnl_DSMZ_unitig_0_quiver_consensus_1436253_1438100, gnl_DSMZ_unitig_0_quiver_consensus_1491037_1490000, gnl_DSMZ_unitig_0_quiver_consensus_1709110_1707890, gnl_DSMZ_unitig_0_quiver_consensus_907843_908919